One subsystem of AGORA2 Clostridium sp BNL1100, a genome-scale metabolic model of Clostridium sp BNL1100, version 2.01: 24 reactions and 11 genes.

- ATP + Cobinamide + H+ ⇌ Adenosyl cobinamide + triphosphate(5-) in the cytosol. Cobinamide adenyltransferase (EC 2.5.1.17), encoded by CLO1100_RS04955.
- Adenosyl cobinamide + ATP → Adenosyl cobinamide phosphate + ADP + H+ in the cytosol. Adenosyl cobinamide kinase (EC 2.7.1.156), encoded by CLO1100_RS08285.
- Adenosyl cobinamide phosphate + GTP + H+ → Adenosine-GDP-cobinamide + Diphosphate in the cytosol. Adenosyl cobinamide phosphate guanyltransferase (EC 2.7.1.156), encoded by CLO1100_RS08285.
- Adenosine-GDP-cobinamide + N1-(alpha-D-ribosyl)-5,6-dimethylbenzimidazole → Adenosylcobalamin + GMP + H+ in the cytosol. Adenosylcobalamin 5-phosphate synthase (EC 3.1.3.73), encoded by CLO1100_RS08290.
- Adenosyl cobinamide + GTP → Adenosyl cobinamide phosphate + GDP + H+ in the cytosol. Adenosyl cobinamide kinase (GTP) (EC 2.7.1.156), encoded by CLO1100_RS08285.
- S-Adenosyl-L-methionine + cobalt-precorrin 2 → S-Adenosyl-L-homocysteine + cobalt-precorrin 3 + H+ in the cytosol. precorrin-2 C20-methyltransferase (EC 2.1.1.130), encoded by CLO1100_RS04630.
- S-Adenosyl-L-methionine + Precorrin 1 ⇌ S-Adenosyl-L-homocysteine + dihydrosirohydrochlorin in the cytosol. S adenosyl L methionine precorrin 1 C methyltransferase, encoded by CLO1100_RS04665.
- S-Adenosyl-L-methionine + Uroporphyrinogen III ⇌ S-Adenosyl-L-homocysteine + H+ + Precorrin 1 in the cytosol. S adenosyl L methionine uroporphyrinogen III C methyltransferase, encoded by CLO1100_RS04665.
- S-Adenosyl-L-methionine + dihydrosirohydrochlorin → S-Adenosyl-L-homocysteine + H+ + Precorrin 3 A in the cytosol. precorrin-2 C20-methyltransferase (EC 2.1.1.130), encoded by CLO1100_RS04630.
- dihydrosirohydrochlorin + NAD+ → H+ + NADH + sirohydrochlorin in the cytosol. sirohydrochlorin dehydrogenase (NAD) (EC 1.3.1.76, 2.1.1.107), no gene assigned.
- Fe2+ + sirohydrochlorin → 3 H+ + Siroheme in the cytosol. sirohydrochlorin ferrochelatase (EC 2.1.1.107, 1.3.1.76, 4.99.1.4), no gene assigned.
- S-Adenosyl-L-methionine + cobalt-precorrin 3 → S-Adenosyl-L-homocysteine + cobalt-precorrin 4 in the cytosol. precorrin-3B C17-methyltransferase (EC 2.1.1.131), encoded by CLO1100_RS04650.
- S-Adenosyl-L-methionine + cobalt-precorrin 4 → S-Adenosyl-L-homocysteine + cobalt-precorrin 5 + H+ in the cytosol. precorrin-4 C11-methyltransferase (EC 2.1.1.133), encoded by CLO1100_RS04635.
- cobalt-precorrin 8 ⇌ Cobyrinate in the cytosol. precorrin-8X methylmutase (EC 5.4.1.2), encoded by CLO1100_RS04700.
- 2 S-Adenosyl-L-methionine + Coproporphyrinogen III → 2 CO2 + 2 5-Deoxyadenosine + 2 L-methionine + Protoporphyrinogen IX in the cytosol. Oxygen Independent coproporphyrinogen-III oxidase (EC 1.3.99.22), no gene assigned.
- ATP + Cob(I)yrinate a,c diamide + H+ → Adenosyl cobyrinate diamide + triphosphate(5-) in the cytosol. cob(I)yrinic acid a,c-diamide adenosyltransferase (EC 2.5.1.17), encoded by CLO1100_RS04955.
- Adenosyl cobyrinate diamide + 4 ATP + 4 L-glutamine + 4 H2O → adenosyl-cobyric acid + 4 ADP + 4 L-glutamate + 4 H+ + 4 phosphate in the cytosol. adenosylcobyric acid synthase (glutamine-hydrolysing) (EC 6.3.5.10), encoded by CLO1100_RS04695.
- adenosyl-cobyric acid + 1-Aminopropan-2-ol + ATP → Adenosyl cobinamide + ADP + H+ + phosphate in the cytosol. adenosylcobinamide-phosphate synthase (EC 6.3.1.10), encoded by CLO1100_RS04705.
- adenosyl-cobyric acid + D-1-Aminopropan-2-ol O-phosphate + ATP → Adenosyl cobinamide phosphate + ADP + H+ + phosphate in the cytosol. adenosylcobinamide-phosphate synthase (EC 6.3.1.10), encoded by CLO1100_RS04705.
- S-Adenosyl-L-methionine + Precorrin 3B → S-Adenosyl-L-homocysteine + 3 H+ + Precorrin 4 in the cytosol. precorrin-3B C17-methyltransferase (EC 2.1.1.131), encoded by CLO1100_RS04650.
- S-Adenosyl-L-methionine + Precorrin 4 → S-Adenosyl-L-homocysteine + H+ + Precorrin 5 in the cytosol. precorrin-4 C11-methyltransferase (EC 2.1.1.133), encoded by CLO1100_RS04635.
- H+ + Precorrin 8 → Hydrogenobyrinate in the cytosol. precorrin-8X methylmutase (EC 5.4.1.2), encoded by CLO1100_RS04700.
- N1-(5-Phospho-alpha-D-ribosyl)-5,6-dimethylbenzimidazole + H2O → phosphate + N1-(alpha-D-ribosyl)-5,6-dimethylbenzimidazole in the cytosol. alpha-ribazole 5-phosphate phosphatase (EC 3.1.3.-), no gene assigned.
- H+ + L-Threonine O-3-phosphate → D-1-Aminopropan-2-ol O-phosphate + CO2 in the cytosol. threonine-phosphate decarboxylase (EC 4.1.1.81), encoded by CLO1100_RS04710.

Subsystem: Vitamin B12 metabolism